Valine, leucine and isoleucine degradation in Thomasclavelia spiroformis DSM 1552
Subsystem of . (ModelSEED/MicrobiomeNotebooks), a genome-scale metabolic model of Thomasclavelia spiroformis DSM 1552. It holds 3 reactions and 1 gene.
The model file names no subsystems; reactions are grouped by the subsystem or pathway that their identifiers have in BiGG, VMH, KEGG or MetaCyc, so a group may be only a fragment of its pathway.

- 2-Oxoglutarate + L-Isoleucine <=> L-Glutamate + 3MOP in the cytosol. L-Isoleucine:2-oxoglutarate aminotransferase (EC 2.6.1.42), encoded by IKAFOJ_05415.
- 2-Oxoglutarate + L-Valine <=> L-Glutamate + 3-Methyl-2-oxobutanoate in the cytosol. L-Valine:2-oxoglutarate aminotransferase (EC 2.6.1.42, 2.6.1.6), encoded by IKAFOJ_05415.
- 2-Oxoglutarate + L-Leucine <=> L-Glutamate + 4MOP in the cytosol. L-Leucine:2-oxoglutarate aminotransferase (EC 2.6.1.42, 2.6.1.6, 2.6.1.67), encoded by IKAFOJ_05415.